AGORA2 Enterococcus faecalis UAA948: Pentose phosphate pathway
Organism: Enterococcus faecalis UAA948
23 reactions and 20 genes.

1. Deoxyribokinase (DRBK), EC 2.7.1.15
   ATP + 2-deoxy-D-ribose => 2-deoxy-D-ribose 5-phosphate(2-) + ADP + H+  (cytosol)
   Genes: U9G_RS17745
   Rhea 30874; KEGG R02750; MetaNetX MNXR97781

2. 2-Deoxy-D-ribose-5-phosphate acetaldehyde-lyase (DRPAr), EC 4.1.2.4
   2-deoxy-D-ribose 5-phosphate(2-) <=> Acetaldehyde + Glyceraldehyde 3-phosphate  (cytosol)
   Genes: U9G_RS04825
   MetaNetX MNXR50871

3. Transaldolase (TALA), EC 2.2.1.2
   Glyceraldehyde 3-phosphate + Sedoheptulose 7-phosphate <=> D-Erythrose 4-phosphate + D-Fructose 6-phosphate  (cytosol)
   Genes: 1158542.3.2139_41.peg
   KEGG R01827; MetaNetX MNXR104715

4. Sedoheptulose 1,7-bisphosphate D-glyceraldehyde-3-phosphate-lyase (FBA3), EC 4.1.2.13
   Sedoheptulose 1,7-bisphosphate <=> Dihydroxyacetone phosphate + D-Erythrose 4-phosphate  (cytosol)
   Genes: U9G_RS10045
   MetaNetX MNXR2186

5. Transketolase (TKT2), EC 2.2.1.1
   D-Erythrose 4-phosphate + D-xylulose 5-phosphate(2-) <=> D-Fructose 6-phosphate + Glyceraldehyde 3-phosphate  (cytosol)
   Genes: 1158542.3.1604_42.peg
   KEGG R01830; MetaNetX MNXR104869

6. Transketolase (TKT1), EC 2.2.1.1
   alpha-D-Ribose 5-phosphate + D-xylulose 5-phosphate(2-) <=> Glyceraldehyde 3-phosphate + Sedoheptulose 7-phosphate  (cytosol)
   Genes: 1158542.3.1604_42.peg
   MetaNetX MNXR104868

7. ATPSedoheptulose 7-phosphate 1-phosphotransferase (PFK_3), EC 2.7.1.11
   ATP + Sedoheptulose 7-phosphate => ADP + H+ + Sedoheptulose 1,7-bisphosphate  (cytosol)
   Genes: U9G_RS09355
   MetaNetX MNXR4174

8. 2-Deoxy-D-Ribose 1-Phosphate 1, 5-Phosphomutase Ec:5.4.2.7 (r0570)
   2-Deoxy-D-ribose 1-phosphate <=> 2-deoxy-D-ribose 5-phosphate(2-)  (cytosol)
   Genes: U9G_RS04865
   MetaNetX MNXR4396

9. glucose 6-phosphate dehydrogenase (G6PDH2)
   D-Glucose 6-phosphate + NADP+ => 6-phospho-D-glucono-1,5-lactone + H+ + NADPH  (cytosol)
   Genes: U9G_RS09065

10. 6-Phosphogluconolactonase (PGL), EC 3.1.1.31
   6-phospho-D-glucono-1,5-lactone + H2O => 6-Phospho-D-gluconate + H+  (cytosol)
   Genes: 1158542.3.1850_32.peg
   Rhea 12559; KEGG R02035; MetaNetX MNXR102539

11. 6-phosphogluconate dehydratase (EDD), EC 4.2.1.12
   6-Phospho-D-gluconate => 2-Dehydro-3-deoxy-D-gluconate 6-phosphate + H2O  (cytosol)
   MetaNetX MNXR1874

12. 2-dehydro-3-deoxy-phosphogluconate aldolase (EDA), EC 4.1.2.14
   2-Dehydro-3-deoxy-D-gluconate 6-phosphate => Glyceraldehyde 3-phosphate + Pyruvate  (cytosol)

13. Phosphogluconate Dehydrogenase (GND), EC 1.1.1.351, 1.1.1.44
   6-Phospho-D-gluconate + NADP+ => CO2 + NADPH + D-ribulose 5-phosphate(2-)  (cytosol)
   Genes: 1158542.3.1145_18.peg or 1158542.3.2986_18.peg
   Rhea 10119; KEGG R01528; MetaNetX MNXR100389

14. Ribulose 5-Phosphate 3-Epimerase (RPE), EC 5.1.3.1
   D-ribulose 5-phosphate(2-) <=> D-xylulose 5-phosphate(2-)  (cytosol)
   Genes: U9G_RS11470 or U9G_RS18725
   KEGG R01529; MetaNetX MNXR104083

15. Ribose-5-Phosphate Isomerase (RPI), EC 5.3.1.6
   alpha-D-Ribose 5-phosphate <=> D-ribulose 5-phosphate(2-)  (cytosol)
   Genes: 1158542.3.270_39.peg
   MetaNetX MNXR104084

16. Glucose dehydrogenase (ubiquinone-8 as acceptor) (GLCDe)
   D-glucose [extracellular space] + H2O [extracellular space] + Ubiquinone-8 [cytosol] => D-gluconate [extracellular space] + H+ [extracellular space] + Ubiquinol-8 [cytosol]
   MetaNetX MNXR94190

17. Gluconate dehydratase (GLCND), EC 4.2.1.39
   D-gluconate => 2-Dehydro-3-deoxy-D-gluconate + H2O  (cytosol)
   Genes: U9G_RS14560
   MetaNetX MNXR7637

18. gluconokinase (GNK), EC 2.7.1.12
   ATP + D-gluconate => 6-Phospho-D-gluconate + ADP + H+  (cytosol)
   Genes: U9G_RS19205
   Rhea 19436; KEGG R01737; MetaNetX MNXR100390

19. beta-D-Glucose:NAD+ 1-oxoreductase (GNOX), EC 1.1.1.47
   beta D-glucose + NAD+ <=> Gluconolactone + H+ + NADH  (cytosol)
   Genes: 1158542.3.199_16.peg or 1158542.3.2125_16.peg
   MetaNetX MNXR14840

20. beta-D-Glucose:NADP+ 1-oxoreductase (GNOXy), EC 1.1.1.47
   beta D-glucose + NADP+ <=> Gluconolactone + H+ + NADPH  (cytosol)
   Genes: 1158542.3.199_16.peg or 1158542.3.2125_16.peg
   MetaNetX MNXR6068

21. Phosphopentomutase (PPM), EC 5.4.2.-, 5.4.2.2, 5.4.2.7
   alpha-D-Ribose 1-phosphate <=> alpha-D-Ribose 5-phosphate  (cytosol)
   Genes: U9G_RS04865
   MetaNetX MNXR103115

22. Phosphoribosylpyrophosphate Synthetase (PRPPS), EC 2.7.6.1
   ATP + alpha-D-Ribose 5-phosphate <=> AMP + H+ + 5-Phospho-alpha-D-ribose 1-diphosphate  (cytosol)
   Genes: U9G_RS18925 or U9G_RS13755
   MetaNetX MNXR103215

23. Ribokinase (RBK), EC 2.7.1.15
   ATP + D-ribose => ADP + H+ + alpha-D-Ribose 5-phosphate  (cytosol)
   Genes: U9G_RS17745
   MetaNetX MNXR103431